Cardiolipin Biosynthesis CL(15:1(11Z)/15:1(11Z)/16:1(11Z)/18:1(11Z)) (PW011843)

Organism: Saccharomyces cerevisiae S288C
Source: YMDB

Reactions of these enzymes among the pathway's metabolites:
1. PA(15:1(11Z)/15:1(11Z)) + Hydrogen Ion + Cytidine triphosphate => Pyrophosphate + CDP-DG(15:1(11Z)/15:1(11Z)); enzyme: Phosphatidate cytidylyltransferase (CDS1), Phosphatidate cytidylyltransferase, mitochondrial (TAM41)
2. CDP-DG(15:1(11Z)/15:1(11Z)) + Glycerol 3-phosphate => PGP(15:1(11Z)/15:1(11Z)) + Hydrogen Ion + Cytidine monophosphate; enzyme: CDP-diacylglycerol--glycerol-3-phosphate 3-phosphatidyltransferase (PGS1)
3. PGP(15:1(11Z)/15:1(11Z)) + Water => Phosphate + PG(15:1(11Z)/15:1(11Z)); enzyme: Phosphatidylglycerophosphatase GEP4, mitochondrial (GEP4)
4. PG(15:1(11Z)/15:1(11Z)) + CDP-DG(16:1(11Z)/18:1(11Z)) => Cytidine monophosphate + Hydrogen Ion + CL(15:1(11Z)/15:1(11Z)/16:1(11Z)/18:1(11Z)); enzyme: Cardiolipin synthase (CRD1)
5. CL(15:1(11Z)/15:1(11Z)/16:1(11Z)/18:1(11Z)) => 1-MLCL(0:0/16:0/16:0/16:0); enzyme: Cld1p (N1P9W4)
6. 2-MLCL(16:0/16:0/16:0/0:0) => CL(15:1(11Z)/15:1(11Z)/16:1(11Z)/18:1(11Z)); enzyme: Taz1p (N1NWI7)

Proteins:
Probable 1-acyl-sn-glycerol-3-phosphate acyltransferase (SLC1, YDL052C, P33333); Glycerol-3-phosphate O-acyltransferase 1 (GPT1, YBL011W, P32784); Glycerol-3-phosphate O-acyltransferase 2 (GPT2, YKR067W, P36148); Lysophospholipid acyltransferase (ALE1, YOR175C, Q08548); CDP-diacylglycerol--glycerol-3-phosphate 3-phosphatidyltransferase (PGS1, YCL004W, P25578); Phosphatidate cytidylyltransferase (CDS1, YBR029C, P38221); Cardiolipin synthase (CRD1, YDL142C, Q07560); Lipase 5 (TGL5, YOR081C, Q12043); Lipase 4 (TGL4, YKR089C, P36165); Phosphatidylglycerophosphatase GEP4, mitochondrial (GEP4, YHR100C, P38812); Taz1p (N1NWI7); Cld1p (N1P9W4); Mitochondrial distribution and morphology protein 35 (MDM35, YKL053C-A, O60200); Mitochondrial distribution and morphology protein 10 (MDM10, YAL010C, P18409); Maintenance of mitochondrial morphology protein 1 (MMM1, YLL006W, P41800); Mitochondrial distribution and morphology protein 34 (MDM34, YGL219C, P53083); Phosphatidate cytidylyltransferase, mitochondrial (TAM41, YGR046W, P53230); Protein UPS1, mitochondrial (UPS1, YLR193C, Q05776); Lysophosphatidic acid:oleoyl-CoA acyltransferase 1 (LOA1, YPR139C, Q06508); Mitochondrial distribution and morphology protein 12 (MDM12, YOL009C, Q92328)

Metabolites:
Coenzyme A; Glycerol 3-phosphate; Pyrophosphate; LPA(16:0/0:0); Cytidine triphosphate; Palmityl-CoA; Dihydroxyacetone phosphate; Cytidine monophosphate; NADPH; NADP; hexadec-2-enoyl-CoA; palmitoyl-CoA; hydron; water; phosphate; PA(16:0/16:1(9Z)); CL(15:1(11Z)/15:1(11Z)/16:1(11Z)/18:1(11Z)); 1-MLCL(0:0/16:0/16:0/16:0); 2-MLCL(16:0/16:0/16:0/0:0); CDP-DG(15:1(11Z)/15:1(11Z)); CDP-DG(16:1(11Z)/18:1(11Z)); PA(15:1(11Z)/15:1(11Z)); PGP(15:1(11Z)/15:1(11Z)); PG(15:1(11Z)/15:1(11Z)); Glycerone phosphate